Cardiolipin Biosynthesis CL(10:0/i-15:0/22:0/i-22:0) (PW183191)

Organism: Homo sapiens
Category: Metabolic

Summary:
Cardiolipin (CL) is an important component of the inner mitochondrial membrane where it constitutes about 20% of the total lipid composition. It is essential for the optimal function of numerous enzymes that are involved in mitochondrial energy metabolism (Wikipedia). Cardiolipin biosynthesis occurs mainly in the mitochondria, but there also exists an alternative synthesis route for CDP-diacylglycerol that takes place in the endoplasmic reticulum. This second route may supplement this pathway. All membrane-localized enzymes are coloured dark green in the image. First, dihydroxyacetone phosphate (or glycerone phosphate) from glycolysis is used by the cytosolic enzyme glycerol-3-phosphate dehydrogenase [NAD(+)] to synthesize sn-glycerol 3-phosphate. Second, the mitochondrial outer membrane enzyme glycerol-3-phosphate acyltransferase esterifies an acyl-group to the sn-1 position of sn-glycerol 3-phosphate to form 1-acyl-sn-glycerol 3-phosphate (lysophosphatidic acid or LPA). Third, the enzyme 1-acyl-sn-glycerol-3-phosphate acyltransferase converts LPA into phosphatidic acid (PA or 1,2-diacyl-sn-glycerol 3-phosphate) by esterifying an acyl-group to the sn-2 position of the glycerol backbone. PA is then transferred to the inner mitochondrial membrane to continue cardiolipin synthesis. Fourth, magnesium-dependent phosphatidate cytidylyltransferase catalyzes the conversion of PA into CDP-diacylglycerol. Fifth, CDP-diacylglycerol--glycerol-3-phosphate 3-phosphatidyltransferase synthesizes phosphatidylglycerophosphate (PGP). Sixth, phosphatidylglycerophosphatase and protein-tyrosine phosphatase dephosphorylates PGP to form phosphatidylglycerol (PG). Last, cardiolipin synthase catalyzes the synthesis of cardiolipin by transferring a phosphatidyl group from a second CDP-diacylglycerol to PG. It requires a divalent metal cation cofactor.

References:
PMID 16678169, PMID 21173190, PMID 22409430, PMID 18238778, PMID 16460752